Amino sugar and nucleotide sugar metabolism in Saccharomyces cerevisiae S288C
Subsystem of The Consensus Genome-Scale Metabolic Model of Yeast (hongzhonglu/digital_cell_course), a genome-scale metabolic model of Saccharomyces cerevisiae S288C. It holds 7 reactions and 8 genes.

1. chitin synthase (r_0272), EC 2.4.1.16
   UDP-N-acetyl-alpha-D-glucosamine → chitin + H+ + UDP  (cytoplasm)
   Genes: CHS3 [YBR023C] or CHS2 [YBR038W] or CHS1 [YNL192W]
   Evidence: PMID 16408321

2. phosphoglucosamine mutase (r_0890), EC 5.4.2.3
   alpha-D-glucosamine 1-phosphate ⇌ alpha-D-glucosamine 6-phosphate  (cytoplasm)
   Genes: PCM1 [YEL058W]
   Evidence: PMID 8174553

3. glucosamine-6-phosphate deaminase (r_0465)
   alpha-D-glucosamine 6-phosphate + H2O → ammonium + D-fructose 6-phosphate  (cytoplasm)
   Evidence: PMID 369615

4. N-acetylglucosamine-6-phosphate synthase (r_0760), EC 2.3.1.4
   acetyl-CoA + alpha-D-glucosamine 6-phosphate → coenzyme A + H+ + N-acetyl-D-glucosamine 6-phosphate  (cytoplasm)
   Genes: GNA1 [YFL017C]
   Evidence: PMID 9867860
   Note: alternative MetaNetX ID MNXR124394 (PR #220) | rxnDirection curated (PR #227)

5. phosphoacetylglucosamine mutase (r_0882), EC 5.4.2.3
   N-acetyl-D-glucosamine 6-phosphate ⇌ N-acetyl-alpha-D-glucosamine 1-phosphate  (cytoplasm)
   Genes: PCM1 [YEL058W]
   Evidence: PMID 8174553

6. NADH:ferricytochrome-b5 oxidoreductase (r_4196), EC 1.6.2.2
   NADH + 2 Ferricytochrome b5 ⇌ H+ + NAD + 2 Ferrocytochrome b5  (endoplasmic reticulum membrane)
   Genes: CBR1 [YIL043C] or PGA3 [YML125C]
   Note: added after new annotation (PR #142)

7. NADH-cytochrome b5 reductase 1 (EC 1.6.2.2) (Microsomal cytochrome b reductase) (P35) (r_4197)
   NADH + 2 Ferricytochrome b5 ⇌ H+ + NAD + 2 Ferrocytochrome b5  (mitochondrion)
   Genes: CBR1 [YIL043C] or MCR1 [YKL150W] or PGA3 [YML125C]
   Note: added after new annotation (PR #142)